L-phenylalanine degradation II (anaerobic) in an organism or community that the file does not name
Subsystem of miBC2022_Adlercreutzia_murintestinalis_DSM112345-draft (thh32/MiMiC2), a genome-scale metabolic model of an organism or community that the file does not name. It holds 3 reactions and 3 genes.

- 2-Oxoglutarate + L-Tryptophan ⇌ L-Glutamate + Indolepyruvate in the cytosol. L-Tryptophan:2-oxoglutarate aminotransferase (EC 2.6.1.1, 2.6.1.57, 2.6.1.27), encoded by NODE_12_length_66642_cov_15.469842_31195_32427 or NODE_23_length_30462_cov_14.900444_18678_17551. KEGG R00684; MetaNetX MNXR104947.
- 2-Oxoglutarate + L-Phenylalanine ⇌ L-Glutamate + Phenylpyruvate in the cytosol. L-Phenylalanine:2-oxoglutarate aminotransferase (EC 2.6.1.1, 2.6.1.57, 2.6.1.27), encoded by NODE_12_length_66642_cov_15.469842_31195_32427 or NODE_23_length_30462_cov_14.900444_18678_17551 or NODE_4_length_115704_cov_15.008121_91026_92030. MetaNetX MNXR102631.
- 2-Oxoglutarate + 5-Hydroxy-L-tryptophan ⇌ L-Glutamate + 5-Hydroxyindolepyruvate in the cytosol. 5-Hydroxy-L-tryptophan:2-oxoglutarate aminotransferase (EC 2.6.1.1, 2.6.1.57, 2.6.1.27), encoded by NODE_12_length_66642_cov_15.469842_31195_32427 or NODE_23_length_30462_cov_14.900444_18678_17551. MetaNetX MNXR107675.

Genes: NODE_12_length_66642_cov_15.469842_31195_32427, NODE_23_length_30462_cov_14.900444_18678_17551, NODE_4_length_115704_cov_15.008121_91026_92030